# Tyrosine metabolism - Rhodococcus sp. BH4
KEGG pathway rhbh00350
Organism: Rhodococcus sp. BH4 (Prokaryotes > Bacteria > Actinomycetota > Rhodococcus)
Projected from a reference pathway through KEGG orthologs, so not all of it need apply to this organism.
Class: Metabolism > Amino acid metabolism

## Tyrosine degradation, tyrosine => homogentisate (module M00044, partly present)
1) L-Tyrosine <=> 3-(4-Hydroxyphenyl)pyruvate. L-Tyrosine + 2-Oxoglutarate <=> 3-(4-Hydroxyphenyl)pyruvate + L-Glutamate (R00734, EC 2.6.1.1, 2.6.1.9). Catalysed by aspartate aminotransferase: A0W34_01560; histidinol-phosphate aminotransferase: A0W34_01590, A0W34_16305, A0W34_17380, A0W34_24640.
2) 3-(4-Hydroxyphenyl)pyruvate => Homogentisate. 3-(4-Hydroxyphenyl)pyruvate + Oxygen <=> Homogentisate + CO2 (R02521, EC 1.13.11.27). Catalysed by 4-hydroxyphenylpyruvate dioxygenase: A0W34_24310.
3) Homogentisate => 4-Maleylacetoacetate. Homogentisate + Oxygen <=> 4-Maleylacetoacetate (R02519, EC 1.13.11.5). Catalysed by homogentisate 1,2-dioxygenase: A0W34_22760.
4) 4-Maleylacetoacetate => 4-Fumarylacetoacetate. Reaction R03181. No gene is listed for this step.
5) 4-Fumarylacetoacetate => Acetoacetate + Fumarate. Acetoacetate + Fumarate <=> 4-Fumarylacetoacetate + H2O (R01364, EC 3.7.1.2). Catalysed by fumarylacetoacetase: A0W34_22770.

## Further reactions
  3,4-Dihydroxyphenylacetaldehyde => 3,4-Dihydroxyphenylacetate. 3,4-Dihydroxyphenylacetaldehyde + NAD+ + H2O <=> 3,4-Dihydroxyphenylacetate + NADH + H+ (R03300, EC 1.2.1.39). Catalysed by phenylacetaldehyde dehydrogenase: A0W34_08970.
  4-Hydroxyphenylacetaldehyde <=> 4-Hydroxyphenylacetate. 4-Hydroxyphenylacetaldehyde + NAD+ + H2O <=> 4-Hydroxyphenylacetate + NADH + H+ (R02695, EC 1.2.1.39). Catalysed by phenylacetaldehyde dehydrogenase: A0W34_08970.
  4-Hydroxyphenylacetate => 3,4-Dihydroxyphenylacetate. 4-Hydroxyphenylacetate + Oxygen + NADH + H+ <=> 3,4-Dihydroxyphenylacetate + NAD+ + H2O (R02698, EC 1.14.14.9). Catalysed by 4-hydroxyphenylacetate 3-monooxygenase: A0W34_26025.
  4-Hydroxyphenylacetaldehyde => 4-Hydroxyphenylethanol. 4-Hydroxyphenylethanol + NAD+ <=> 4-Hydroxyphenylacetaldehyde + NADH + H+ (R04304, EC 1.1.1.90). Catalysed by aryl-alcohol dehydrogenase: A0W34_23110.
  2,4-Dihydroxyhept-2-enedioate => Succinate semialdehyde. Succinate semialdehyde + Pyruvate <=> 2,4-Dihydroxyhept-2-enedioate (R01647, EC 4.1.2.52). Catalysed by 4-hydroxy-2-oxoheptanedioate aldolase: A0W34_02710.
  Succinate semialdehyde => Succinate. Succinate semialdehyde + NAD+ + H2O <=> Succinate + NADH + H+ (R00713, EC 1.2.1.16). Catalysed by succinate-semialdehyde dehydrogenase / glutarate-semialdehyde dehydrogenase: A0W34_00555, A0W34_03025, A0W34_21280, A0W34_25050, gabD2 (A0W34_28115).
  Succinate semialdehyde => Succinate. Succinate semialdehyde + NADP+ + H2O <=> Succinate + NADPH + H+ (R00714, EC 1.2.1.16, 1.2.1.79). Catalysed by succinate-semialdehyde dehydrogenase / glutarate-semialdehyde dehydrogenase: A0W34_00555, A0W34_03025, A0W34_21280, A0W34_25050, gabD2.
  3-Hydroxyphenylacetate => 3,4-Dihydroxyphenylacetate. 3-Hydroxyphenylacetate + Oxygen + NADH + H+ <=> 3,4-Dihydroxyphenylacetate + NAD+ + H2O (R03299, EC 1.14.14.9). Catalysed by 4-hydroxyphenylacetate 3-monooxygenase: A0W34_26025.
  3,4-Dihydroxyphenylethyleneglycol <=> 3,4-Dihydroxymandelaldehyde. 3,4-Dihydroxyphenylethyleneglycol + NAD+ <=> 3,4-Dihydroxymandelaldehyde + NADH + H+ (R04880, EC 1.1.1.1). Catalysed by S-(hydroxymethyl)glutathione dehydrogenase / alcohol dehydrogenase: A0W34_17475; alcohol dehydrogenase, propanol-preferring: A0W34_11525, A0W34_27365, A0W34_30920, A0W34_31410.

## Compounds on the reference map, across all species
Pyruvate; Succinate; L-Tyrosine; Fumarate; Phenol; Acetoacetate; Succinate semialdehyde; 3,4-Dihydroxy-L-phenylalanine; Tyramine; Hydroquinone; Homogentisate; L-Noradrenaline; 2,5-Dihydroxybenzoate; 4-Hydroxyphenylacetate; L-Adrenaline; 4-Coumarate; Dopaquinone; 4-Maleylacetoacetate; 3,5-Diiodo-L-tyrosine; 4-Fumarylacetoacetate; 3,4-Dihydroxyphenylacetate; 3-(4-Hydroxyphenyl)pyruvate; Maleic acid; L-Dopachrome; Thyroxine; Rosmarinate; Maleylpyruvate; N-Methyltyramine; Triiodothyronine; 3-Fumarylpyruvate; 3-Iodo-L-tyrosine; 2-Oxohept-3-enedioate; 4-Chlorophenylacetate; Dopamine; 4-Hydroxyphenylacetaldehyde; (R)-3-(4-Hydroxyphenyl)lactate; 3,4-Dihydroxyphenylacetaldehyde; 3-(3,4-Dihydroxyphenyl)pyruvate; 5-Carboxy-2-oxohept-3-enedioate; 5,6-Dihydroxyindole-2-carboxylate; 5-Carboxymethyl-2-hydroxymuconate; 3-Amino-3-(4-hydroxyphenyl)propanoate; 2-Hydroxy-5-carboxymethylmuconate semialdehyde; 4-(L-Alanin-3-yl)-2-hydroxy-cis,cis-muconate 6-semialdehyde; 5-(L-Alanin-3-yl)-2-hydroxy-cis,cis-muconate 6-semialdehyde; 4-Hydroxyphenylacetyl-CoA; 2-Hydroxy-3-(4-hydroxyphenyl)propenoate; 3,4-Dihydroxyphenylethyleneglycol; 3,4-Dihydroxymandelaldehyde; 5,6-Dihydroxyindole; Indole-5,6-quinone; 3,4-Dihydroxymandelate; 3-Methoxy-4-hydroxyphenylacetaldehyde; Homovanillate; 3-Methoxy-4-hydroxyphenylglycolaldehyde; 3-Methoxy-4-hydroxymandelate; Gentisate aldehyde; 3-Methoxytyramine; L-Metanephrine; L-Normetanephrine; 3-Hydroxyphenylacetate; 3-Methoxy-4-hydroxyphenylethyleneglycol; 4-Hydroxyphenylacetylglutamic acid; p-Hydroxyphenylacetylglycine; 2-Hydroxyhepta-2,4-dienedioate; 2-Carboxy-2,3-dihydro-5,6-dihydroxyindole; 4-Hydroxyphenylethanol; Salidroside; Stizolobate; Stizolobinate; Hordenine; 2,4-Dihydroxyhept-2-enedioate; 3,4-Dihydroxyphenylpropanoate; Cysteinyldopa; Phaeomelanin; Eumelanin; 5,6-Indolequinone-2-carboxylic acid; (R)-3-(3,4-Dihydroxyphenyl)lactate; Atromentin

## Related pathways
  Citrate cycle (TCA cycle); Phenylalanine metabolism; Phenylalanine, tyrosine and tryptophan biosynthesis; Pyruvate metabolism; Dioxin degradation; Butanoate metabolism
